bin_41 (hariszaf/microbetag): Transport, ABC system
Organism: an organism or community that the file does not name
25 reactions and 10 genes.
The model file names no subsystems; reactions are grouped by the subsystem or pathway that their identifiers have in BiGG, VMH, KEGG or MetaCyc, so a group may be only a fragment of its pathway.

1. GABA transport via ABC system  periplasm
   4-Aminobutanoate [periplasm] + ATP [cytosol] + H2O [cytosol] => 4-Aminobutanoate [cytosol] + ADP [cytosol] + H+ [cytosol] + Phosphate [cytosol]
   Genes: bin_41_peg_4141

2. L Alaninylglutamate  LalaLglu  transport via ABC system  periplasm
   L-alanine-L-glutamate [periplasm] + ATP [cytosol] + H2O [cytosol] => L-alanine-L-glutamate [cytosol] + ADP [cytosol] + H+ [cytosol] + Phosphate [cytosol]
   Genes: (bin_41_peg_1242 and bin_41_peg_1243 and bin_41_peg_1936 and bin_41_peg_6106) or (bin_41_peg_1242 and bin_41_peg_1243 and bin_41_peg_1779 and bin_41_peg_1936 and bin_41_peg_6106)

3. L Alaninylhistidine  Ala His  transport via ABC system  periplasm
   L alaninylhistidine [periplasm] + ATP [cytosol] + H2O [cytosol] => ADP [cytosol] + L alaninylhistidine [cytosol] + H+ [cytosol] + Phosphate [cytosol]
   Genes: (bin_41_peg_1242 and bin_41_peg_1243 and bin_41_peg_1936 and bin_41_peg_6106) or (bin_41_peg_1242 and bin_41_peg_1243 and bin_41_peg_1779 and bin_41_peg_1936 and bin_41_peg_6106)

4. L Alaninylleucine  Ala Leu  transport via ABC system  periplasm
   L alaninylleucine [periplasm] + ATP [cytosol] + H2O [cytosol] => ADP [cytosol] + L alaninylleucine [cytosol] + H+ [cytosol] + Phosphate [cytosol]
   Genes: (bin_41_peg_1242 and bin_41_peg_1243 and bin_41_peg_1936 and bin_41_peg_6106) or (bin_41_peg_1242 and bin_41_peg_1243 and bin_41_peg_1779 and bin_41_peg_1936 and bin_41_peg_6106)

5. L Alaninylthreonine  Ala thr  transport via ABC system  periplasm
   L alaninylthreonine [periplasm] + ATP [cytosol] + H2O [cytosol] => ADP [cytosol] + L alaninylthreonine [cytosol] + H+ [cytosol] + Phosphate [cytosol]
   Genes: (bin_41_peg_1242 and bin_41_peg_1243 and bin_41_peg_1936 and bin_41_peg_6106) or (bin_41_peg_1242 and bin_41_peg_1243 and bin_41_peg_1779 and bin_41_peg_1936 and bin_41_peg_6106)

6. L Alaninyltryptophan  Ala Trp  transport via ABC system  periplasm
   L alaninyltryptophan [periplasm] + ATP [cytosol] + H2O [cytosol] => ADP [cytosol] + L alaninyltryptophan [cytosol] + H+ [cytosol] + Phosphate [cytosol]
   Genes: (bin_41_peg_1242 and bin_41_peg_1243 and bin_41_peg_1936 and bin_41_peg_6106) or (bin_41_peg_1242 and bin_41_peg_1243 and bin_41_peg_1779 and bin_41_peg_1936 and bin_41_peg_6106)

7. Beta alanyl L alanine transport via ABC system  periplasm
   ATP [cytosol] + Beta alanylL alanine [periplasm] + H2O [cytosol] => ADP [cytosol] + Beta alanylL alanine [cytosol] + H+ [cytosol] + Phosphate [cytosol]
   Genes: (bin_41_peg_1242 and bin_41_peg_1243 and bin_41_peg_1936 and bin_41_peg_6106) or (bin_41_peg_1242 and bin_41_peg_1243 and bin_41_peg_1779 and bin_41_peg_1936 and bin_41_peg_6106)

8. Beta alanyl beta alanine transport via ABC system  periplasm
   ATP [cytosol] + Beta alanyl beta alanine [periplasm] + H2O [cytosol] => ADP [cytosol] + Beta alanyl beta alanine [cytosol] + H+ [cytosol] + Phosphate [cytosol]
   Genes: (bin_41_peg_1242 and bin_41_peg_1243 and bin_41_peg_1936 and bin_41_peg_6106) or (bin_41_peg_1242 and bin_41_peg_1243 and bin_41_peg_1779 and bin_41_peg_1936 and bin_41_peg_6106)

9. Beta alanyl L glycine transport via ABC system  periplasm
   ATP [cytosol] + Beta alanylL glycine [periplasm] + H2O [cytosol] => ADP [cytosol] + Beta alanylL glycine [cytosol] + H+ [cytosol] + Phosphate [cytosol]
   Genes: (bin_41_peg_1242 and bin_41_peg_1243 and bin_41_peg_1936 and bin_41_peg_6106) or (bin_41_peg_1242 and bin_41_peg_1243 and bin_41_peg_1779 and bin_41_peg_1936 and bin_41_peg_6106)

10. Beta alanyl L leucine transport via ABC system  periplasm
   ATP [cytosol] + Beta alanylL leucine [periplasm] + H2O [cytosol] => ADP [cytosol] + Beta alanylL leucine [cytosol] + H+ [cytosol] + Phosphate [cytosol]
   Genes: (bin_41_peg_1242 and bin_41_peg_1243 and bin_41_peg_1936 and bin_41_peg_6106) or (bin_41_peg_1242 and bin_41_peg_1243 and bin_41_peg_1779 and bin_41_peg_1936 and bin_41_peg_6106)

11. Beta alanyl L alanine transport via ABC system  periplasm
   ATP [cytosol] + Beta Alaninamide [periplasm] + H2O [cytosol] => ADP [cytosol] + Beta Alaninamide [cytosol] + H+ [cytosol] + Phosphate [cytosol]
   Genes: (bin_41_peg_1242 and bin_41_peg_1243 and bin_41_peg_1936 and bin_41_peg_6106) or (bin_41_peg_1242 and bin_41_peg_1243 and bin_41_peg_1779 and bin_41_peg_1936 and bin_41_peg_6106)

12. Carnosine transport via ABC system  periplasm
   ATP [cytosol] + L-Carnosine [periplasm] + H2O [cytosol] => ADP [cytosol] + L-Carnosine [cytosol] + H+ [cytosol] + Phosphate [cytosol]
   Genes: (bin_41_peg_1242 and bin_41_peg_1243 and bin_41_peg_1936 and bin_41_peg_6106) or (bin_41_peg_1242 and bin_41_peg_1243 and bin_41_peg_1779 and bin_41_peg_1936 and bin_41_peg_6106)

13. L Glycinylglutamine  Gly Gln  transport via ABC system  periplasm
   ATP [cytosol] + L glycinylglutamine [periplasm] + H2O [cytosol] => ADP [cytosol] + L glycinylglutamine [cytosol] + H+ [cytosol] + Phosphate [cytosol]
   Genes: (bin_41_peg_1242 and bin_41_peg_1243 and bin_41_peg_1936 and bin_41_peg_6106) or (bin_41_peg_1242 and bin_41_peg_1243 and bin_41_peg_1779 and bin_41_peg_1936 and bin_41_peg_6106)

14. L Glycinylglutamate  Gly Glu  transport via ABC system  periplasm
   ATP [cytosol] + L glycinylglutamate [periplasm] + H2O [cytosol] => ADP [cytosol] + L glycinylglutamate [cytosol] + H+ [cytosol] + Phosphate [cytosol]
   Genes: (bin_41_peg_1242 and bin_41_peg_1243 and bin_41_peg_1936 and bin_41_peg_6106) or (bin_41_peg_1242 and bin_41_peg_1243 and bin_41_peg_1779 and bin_41_peg_1936 and bin_41_peg_6106)

15. L Glycinilglycine  Gly Gly  transport via ABC system  periplasm
   ATP [cytosol] + Glycylglycine [periplasm] + H2O [cytosol] => ADP [cytosol] + Glycylglycine [cytosol] + H+ [cytosol] + Phosphate [cytosol]
   Genes: (bin_41_peg_1242 and bin_41_peg_1243 and bin_41_peg_1936 and bin_41_peg_6106) or (bin_41_peg_1242 and bin_41_peg_1243 and bin_41_peg_1779 and bin_41_peg_1936 and bin_41_peg_6106)

16. L Glycinylmethionine  Gly Met  transport via ABC system  periplasm
   ATP [cytosol] + L Glycinylmethionine [periplasm] + H2O [cytosol] => ADP [cytosol] + L Glycinylmethionine [cytosol] + H+ [cytosol] + Phosphate [cytosol]
   Genes: (bin_41_peg_1242 and bin_41_peg_1243 and bin_41_peg_1936 and bin_41_peg_6106) or (bin_41_peg_1242 and bin_41_peg_1243 and bin_41_peg_1779 and bin_41_peg_1936 and bin_41_peg_6106)

17. L Glycinilphenylalanin  Gly Phe  transport via ABC system  periplasm
   ATP [cytosol] + Glycylphenylalanine [periplasm] + H2O [cytosol] => ADP [cytosol] + Glycylphenylalanine [cytosol] + H+ [cytosol] + Phosphate [cytosol]
   Genes: (bin_41_peg_1242 and bin_41_peg_1243 and bin_41_peg_1936 and bin_41_peg_6106) or (bin_41_peg_1242 and bin_41_peg_1243 and bin_41_peg_1779 and bin_41_peg_1936 and bin_41_peg_6106)

18. L Glycinylserine  Gly Ser  transport via ABC system  periplasm
   ATP [cytosol] + L glycinylserine [periplasm] + H2O [cytosol] => ADP [cytosol] + L glycinylserine [cytosol] + H+ [cytosol] + Phosphate [cytosol]
   Genes: (bin_41_peg_1242 and bin_41_peg_1243 and bin_41_peg_1936 and bin_41_peg_6106) or (bin_41_peg_1242 and bin_41_peg_1243 and bin_41_peg_1779 and bin_41_peg_1936 and bin_41_peg_6106)

19. L Histidinylglycine  His Gly  transport via ABC system  periplasm
   ATP [cytosol] + H2O [cytosol] + L histidinylglycine [periplasm] => ADP [cytosol] + H+ [cytosol] + L histidinylglycine [cytosol] + Phosphate [cytosol]
   Genes: (bin_41_peg_1242 and bin_41_peg_1243 and bin_41_peg_1936 and bin_41_peg_6106) or (bin_41_peg_1242 and bin_41_peg_1243 and bin_41_peg_1779 and bin_41_peg_1936 and bin_41_peg_6106)

20. L Histidinylhistidine  His His  transport via ABC system  periplasm
   ATP [cytosol] + H2O [cytosol] + L histidinylhistidine [periplasm] => ADP [cytosol] + H+ [cytosol] + L histidinylhistidine [cytosol] + Phosphate [cytosol]
   Genes: (bin_41_peg_1242 and bin_41_peg_1243 and bin_41_peg_1936 and bin_41_peg_6106) or (bin_41_peg_1242 and bin_41_peg_1243 and bin_41_peg_1779 and bin_41_peg_1936 and bin_41_peg_6106)

21. L leucylleucine  leuleu  transport via ABC system  periplasm
   ATP [cytosol] + H2O [cytosol] + Leucylleucine [periplasm] => ADP [cytosol] + H+ [cytosol] + Leucylleucine [cytosol] + Phosphate [cytosol]
   Genes: (bin_41_peg_1242 and bin_41_peg_1243 and bin_41_peg_1936 and bin_41_peg_6106) or (bin_41_peg_1242 and bin_41_peg_1243 and bin_41_peg_1779 and bin_41_peg_1936 and bin_41_peg_6106)

22. Carbamoylputrescine transport via ABC system  periplasm
   N-Carbamoylputrescine [periplasm] + ATP [cytosol] + H2O [cytosol] => N-Carbamoylputrescine [cytosol] + ADP [cytosol] + H+ [cytosol] + Phosphate [cytosol]

23. Phenylacetaldehyde transport via ABC system  periplasm
   ATP [cytosol] + H2O [cytosol] + Phenylacetaldehyde [periplasm] => ADP [cytosol] + H+ [cytosol] + Phenylacetaldehyde [cytosol] + Phosphate [cytosol]
   Genes: bin_41_peg_6712

24. Phenyl ethylamine transport via ABC system  periplasm
   ATP [cytosol] + H2O [cytosol] + Phenethylamine [periplasm] => ADP [cytosol] + H+ [cytosol] + Phenethylamine [cytosol] + Phosphate [cytosol]
   Genes: bin_41_peg_6712

25. Urea transport via ABC system (periplasm)
   ATP [cytosol] + H2O [cytosol] + Urea [periplasm] => ADP [cytosol] + H+ [cytosol] + Phosphate [cytosol] + Urea [cytosol]
   Genes: bin_41_peg_2383 or (bin_41_peg_2381 and bin_41_peg_2382 and bin_41_peg_2383)